Taurine and hypotaurine metabolism in Lactiplantibacillus plantarum
Subsystem of Lactobacillus plantarum strain KLDS1.0391 (Tjmoutinho/Lactobacillus), a genome-scale metabolic model of Lactiplantibacillus plantarum. It holds 3 reactions and 5 genes.
The model file names no subsystems; reactions are grouped by the subsystem or pathway that their identifiers have in BiGG, VMH, KEGG or MetaCyc, so a group may be only a fragment of its pathway.

reaction | equation | compartment | EC | gene rule | PMID
rxn00225_c: ATP:acetate phosphotransferase | ATP + Acetate <=> ADP + Acetylphosphate | cytosol | 2.7.2.1, 2.7.2.15 | 1590_._465_._peg_._1352 or 1590_._465_._peg_._1442 or 1590_._465_._peg_._356 | -
rxn00173_c: acetyl-CoA:phosphate acetyltransferase | Phosphate + Acetyl-CoA <=> CoA + Acetylphosphate | cytosol | 2.3.1.8 | 1590_._465_._peg_._2219 | -
rxn14301_c: L-arginine:taurine amidinotransferase | L-Arginine + Taurine <=> Ornithine + Taurocyamine | cytosol | 2.1.4.1 | 1590_._465_._peg_._1724 | -